Benzoate degradation in Sphingobium sp. C100
Subsystem of 1207055.0 (lanl/friendlyNets), a genome-scale metabolic model of Sphingobium sp. C100. It holds 11 reactions and 15 genes.
The model file names no subsystems; reactions are grouped by the subsystem or pathway that their identifiers have in BiGG, VMH, KEGG or MetaCyc, so a group may be only a fragment of its pathway.

- NADP + (S)-3-Hydroxybutyryl-CoA <=> NADPH + Acetoacetyl-CoA + H+ in the cytosol. (S)-3-Hydroxybutanoyl-CoA:NADP+ oxidoreductase (EC 1.1.1.157), encoded by ETI64301.1 or ETI63727.1.
- 4-Hydroxybenzoate + NADPH + O2 + H+ => Protocatechuate + H2O + NADP in the cytosol. 4-hydroxybenzoate,NADPH:oxygen oxidoreductase (3-hydroxylating) (EC 1.14.13.2, 1.14.13.33), encoded by ETI58833.1.
- Parapyruvate <=> 2 Pyruvate in the cytosol. 4-hydroxy-4-methyl-2-oxoglutarate pyruvate-lyase (pyruvate-forming) (EC 4.1.3.17), encoded by ETI58845.1.
- 4-Carboxy-4-hydroxy-2-oxoadipate <=> Pyruvate + Oxaloacetate in the cytosol. 4-carboxy-4-hydroxy-2-oxoadipate oxaloacetate-lyase (pyruvate-forming) (EC 4.1.3.17), encoded by ETI58845.1.
- 3-Oxoadipate + 5 H+ + Succinyl-CoA <=> 3-Oxoadipyl-CoA + Succinate in the cytosol. Succinyl-CoA:3-oxoadipate CoA-transferase (EC 2.8.3.6), encoded by ETI63732.1 or ETI63733.1 or ETI64615.1 or ETI59062.1.
- Formate + H+ + Oxopent-4-enoate <=> H2O + 2-Hydroxymuconic semialdehyde in the cytosol. 2-hydroxymuconate-semialdehyde formylhydrolase (EC 3.7.1.9), encoded by ETI64619.1 or ETI65310.1.
- Benzoate + NADH + O2 + H+ => NAD + cis-1,2-dihydroxybenzoate in the cytosol. benzoate 1,2-dioxygenase (EC 1.14.12.10), encoded by ETI64624.1.
- cis-1,2-dihydroxybenzoate + NAD => NADH + CO2 + Catechol in the cytosol. (1R,6S)-1,6-dihydroxycyclohexa-2,4-diene-1-carboxylate:NAD+ oxidoreductase (decarboxylating) (EC 1.3.1.25), encoded by ETI62765.1.
- O2 + Catechol => 2-Hydroxymuconic semialdehyde + H+ in the cytosol. Catechol:oxygen 2,3-oxidoreductase(decyclizing) (EC 1.13.11.2), encoded by ETI64618.1.
- 4-Carboxymuconolactone + H+ => 3-oxoadipate-enol-lactone + CO2 in the cytosol. 4-Carboxymuconolactone carboxy-lyase (EC 4.1.1.44), encoded by ETI59521.1 or ETI61201.1.
- NADPH + O2 + H+ + Benzoate => NADP + cis-1,2-dihydroxybenzoate in the cytosol. rxn03898 (EC 1.14.12.10), encoded by ETI64624.1.